Prostaglandin biosynthesis in Homo sapiens
Subsystem of ecModel_batch (SysBioChalmers/EnzymeConstrained_humanModels), a genome-scale metabolic model of Homo sapiens. It holds 152 reactions and 19 genes.

1. (No1) (HMR_1305No1)
   arachidonate [endoplasmic reticulum] + 2 O2 [endoplasmic reticulum] + 5.2659e-08 prot_P23219 [extracellular] => prostaglandin G2 [endoplasmic reticulum]
   Genes: PTGS1

2. (No1) (HMR_1307No1)
   2 H+ [endoplasmic reticulum] + prostaglandin G2 [endoplasmic reticulum] + 5.2659e-08 prot_P23219 [extracellular] => H2O [endoplasmic reticulum] + prostaglandin H2 [endoplasmic reticulum]
   Genes: PTGS1

3. (No1) (HMR_1390No1)
   dihomo-gamma-linolenate [cytosol] + 2 O2 [cytosol] + 5.2659e-08 prot_P23219 [extracellular] => prostaglandin G1 [cytosol]
   Genes: PTGS1

4. (No1) (HMR_1391No1)
   dihomo-gamma-linolenate [endoplasmic reticulum] + 2 O2 [endoplasmic reticulum] + 5.2659e-08 prot_P23219 [extracellular] => prostaglandin G1 [endoplasmic reticulum]
   Genes: PTGS1

5. (No1) (HMR_1393No1)
   2 H+ [endoplasmic reticulum] + prostaglandin G1 [endoplasmic reticulum] + 5.2659e-08 prot_P23219 [extracellular] => H2O [endoplasmic reticulum] + prostaglandin H1 [endoplasmic reticulum]
   Genes: PTGS1

6. (reversible) (No1) (HMR_1393_REVNo1)
   H2O [endoplasmic reticulum] + prostaglandin H1 [endoplasmic reticulum] + 5.2659e-08 prot_P23219 [extracellular] => 2 H+ [endoplasmic reticulum] + prostaglandin G1 [endoplasmic reticulum]
   Genes: PTGS1

7. HMR 1332 (HMR_1332)
   H2O + prostaglandin J2 => prostaglandin D2  (cytosol)

8. (reversible) (HMR_1332_REV)
   prostaglandin D2 => H2O + prostaglandin J2  (cytosol)

9. (reversible) (HMR_1375_REV)
   prostaglandin J2 => 15-deoxy-prostaglandin J2 + H2O  (cytosol)

10. HMR_1375
   15-deoxy-prostaglandin J2 + H2O => prostaglandin J2  (cytosol)

11. (arm) (arm_HMR_1367)
   GSH + prostaglandin J2 => pmet_HMR_1367  (cytosol)
   Genes: MGST1 or GSTP1 or MGST2 or GSTZ1 or GSTM1 or MGST3 or GSTO1 or GSTM4 or GSTA4 or AKR1C3 or GSTK1

12. (No1) (HMR_1367No1)
   2.0276e-07 prot_P10620 [extracellular] + pmet_HMR_1367 [cytosol] => S-(PGJ2)-glutathione [cytosol]
   Genes: MGST1

13. (reversible) (arm) (arm_HMR_1367_REV)
   S-(PGJ2)-glutathione => pmet_HMR_1367_REV  (cytosol)
   Genes: MGST1 or GSTP1 or MGST2 or GSTZ1 or GSTM1 or MGST3 or GSTO1 or GSTM4 or GSTA4 or AKR1C3 or GSTK1

14. (reversible) (No1) (HMR_1367_REVNo1)
   2.8935e-08 prot_P10620 [extracellular] + pmet_HMR_1367_REV [cytosol] => GSH [cytosol] + prostaglandin J2 [cytosol]
   Genes: MGST1

15. (arm) (arm_HMR_1370)
   GSH + prostaglandin A2 => pmet_HMR_1370  (cytosol)
   Genes: MGST1 or GSTP1 or MGST2 or GSTZ1 or GSTM1 or MGST3 or GSTO1 or GSTM4 or GSTA4 or GSTK1

16. (No1) (HMR_1370No1)
   2.0276e-07 prot_P10620 [extracellular] + pmet_HMR_1370 [cytosol] => S-(PGA2)-glutathione [cytosol]
   Genes: MGST1

17. (reversible) (arm) (arm_HMR_1370_REV)
   S-(PGA2)-glutathione => pmet_HMR_1370_REV  (cytosol)
   Genes: MGST1 or GSTP1 or MGST2 or GSTZ1 or GSTM1 or MGST3 or GSTO1 or GSTM4 or GSTA4 or GSTK1

18. (reversible) (No1) (HMR_1370_REVNo1)
   2.8935e-08 prot_P10620 [extracellular] + pmet_HMR_1370_REV [cytosol] => GSH [cytosol] + prostaglandin A2 [cytosol]
   Genes: MGST1

19. (arm) (arm_HMR_1379)
   delta-12-prostaglandin J2 + GSH => pmet_HMR_1379  (cytosol)
   Genes: MGST1 or GSTP1 or MGST2 or GSTZ1 or GSTM1 or MGST3 or GSTO1 or GSTM4 or GSTA4 or GSTK1

20. (No1) (HMR_1379No1)
   2.0276e-07 prot_P10620 [extracellular] + pmet_HMR_1379 [cytosol] => S-(9-deoxy-delta9,12-PGD2)-glutathione [cytosol]
   Genes: MGST1

21. (No1) (HMR_1382No1)
   H+ [cytosol] + NADPH [cytosol] + S-(9-deoxy-delta9,12-PGD2)-glutathione [cytosol] + 0.0036075 prot_P42330 [extracellular] => NADP+ [cytosol] + S-(11-OH-9-deoxy-delta9,12-PGD2)-glutathione [cytosol]
   Genes: AKR1C3

22. (reversible) (No1) (HMR_1382_REVNo1)
   NADP+ [cytosol] + S-(11-OH-9-deoxy-delta9,12-PGD2)-glutathione [cytosol] + 1.1067e-06 prot_P42330 [extracellular] => H+ [cytosol] + NADPH [cytosol] + S-(9-deoxy-delta9,12-PGD2)-glutathione [cytosol]
   Genes: AKR1C3

23. (reversible) (arm) (arm_HMR_1379_REV)
   S-(9-deoxy-delta9,12-PGD2)-glutathione => pmet_HMR_1379_REV  (cytosol)
   Genes: MGST1 or GSTP1 or MGST2 or GSTZ1 or GSTM1 or MGST3 or GSTO1 or GSTM4 or GSTA4 or GSTK1

24. (reversible) (No1) (HMR_1379_REVNo1)
   2.8935e-08 prot_P10620 [extracellular] + pmet_HMR_1379_REV [cytosol] => delta-12-prostaglandin J2 [cytosol] + GSH [cytosol]
   Genes: MGST1

25. (arm) (arm_HMR_1384)
   9-deoxy-delta12-PGD2 + GSH => pmet_HMR_1384  (cytosol)
   Genes: MGST1 or GSTP1 or MGST2 or GSTZ1 or GSTM1 or MGST3 or GSTO1 or GSTM4 or GSTA4 or GSTK1

26. (No1) (HMR_1384No1)
   2.0276e-07 prot_P10620 [extracellular] + pmet_HMR_1384 [cytosol] => S-(9-deoxy-delta12-PGD2)-glutathione [cytosol]
   Genes: MGST1

27. (No1) (HMR_1387No1)
   H+ [cytosol] + NADPH [cytosol] + S-(9-deoxy-delta12-PGD2)-glutathione [cytosol] + 0.0036075 prot_P42330 [extracellular] => NADP+ [cytosol] + S-(11-hydroxy-9-deoxy-delta12-PGD2)-glutathione [cytosol]
   Genes: AKR1C3

28. (reversible) (No1) (HMR_1387_REVNo1)
   NADP+ [cytosol] + S-(11-hydroxy-9-deoxy-delta12-PGD2)-glutathione [cytosol] + 1.1067e-06 prot_P42330 [extracellular] => H+ [cytosol] + NADPH [cytosol] + S-(9-deoxy-delta12-PGD2)-glutathione [cytosol]
   Genes: AKR1C3

29. (reversible) (arm) (arm_HMR_1384_REV)
   S-(9-deoxy-delta12-PGD2)-glutathione => pmet_HMR_1384_REV  (cytosol)
   Genes: MGST1 or GSTP1 or MGST2 or GSTZ1 or GSTM1 or MGST3 or GSTO1 or GSTM4 or GSTA4 or GSTK1

30. (reversible) (No1) (HMR_1384_REVNo1)
   2.8935e-08 prot_P10620 [extracellular] + pmet_HMR_1384_REV [cytosol] => 9-deoxy-delta12-PGD2 [cytosol] + GSH [cytosol]
   Genes: MGST1

31. (arm) (arm_HMR_1398)
   GSH + prostaglandin A1 => pmet_HMR_1398  (cytosol)
   Genes: MGST1 or GSTP1 or MGST2 or GSTZ1 or GSTM1 or MGST3 or GSTO1 or GSTM4 or GSTA4 or GSTK1

32. (No1) (HMR_1398No1)
   2.0276e-07 prot_P10620 [extracellular] + pmet_HMR_1398 [cytosol] => S-(PGA1)-glutathione [cytosol]
   Genes: MGST1

33. (reversible) (arm) (arm_HMR_1398_REV)
   S-(PGA1)-glutathione => pmet_HMR_1398_REV  (cytosol)
   Genes: MGST1 or GSTP1 or MGST2 or GSTZ1 or GSTM1 or MGST3 or GSTO1 or GSTM4 or GSTA4 or GSTK1

34. (reversible) (No1) (HMR_1398_REVNo1)
   2.8935e-08 prot_P10620 [extracellular] + pmet_HMR_1398_REV [cytosol] => GSH [cytosol] + prostaglandin A1 [cytosol]
   Genes: MGST1

35. (No1) (HMR_1395No1)
   H2O [cytosol] + prostaglandin A1 [cytosol] + 0.00021368 prot_O95059 [extracellular] => prostaglandin E1 [cytosol]
   Genes: RPP14

36. (arm) (arm_HMR_1394)
   prostaglandin E1 => pmet_HMR_1394  (cytosol)
   Genes: PTGES3 or PTGES2

37. (No1) (HMR_1394No1)
   3.7037e-06 prot_Q15185 [extracellular] + pmet_HMR_1394 [cytosol] => prostaglandin H1 [cytosol]
   Genes: PTGES3

38. (reversible) (arm) (arm_HMR_1394_REV)
   prostaglandin H1 => pmet_HMR_1394_REV  (cytosol)
   Genes: PTGES3 or PTGES2

39. (reversible) (No1) (HMR_1394_REVNo1)
   3.7037e-06 prot_Q15185 [extracellular] + pmet_HMR_1394_REV [cytosol] => prostaglandin E1 [cytosol]
   Genes: PTGES3

40. (reversible) (No1) (HMR_1395_REVNo1)
   prostaglandin E1 [cytosol] + 0.00021368 prot_O95059 [extracellular] => H2O [cytosol] + prostaglandin A1 [cytosol]
   Genes: RPP14

41. (reversible) (No2) (HMR_1394_REVNo2)
   3.7037e-06 prot_Q9H7Z7 [extracellular] + pmet_HMR_1394_REV [cytosol] => prostaglandin E1 [cytosol]
   Genes: PTGES2

42. (No2) (HMR_1394No2)
   3.7037e-06 prot_Q9H7Z7 [extracellular] + pmet_HMR_1394 [cytosol] => prostaglandin H1 [cytosol]
   Genes: PTGES2

43. (reversible) (No2) (HMR_1398_REVNo2)
   2.8935e-08 prot_P09211 [extracellular] + pmet_HMR_1398_REV [cytosol] => GSH [cytosol] + prostaglandin A1 [cytosol]
   Genes: GSTP1

44. (reversible) (No3) (HMR_1398_REVNo3)
   2.8935e-08 prot_Q99735 [extracellular] + pmet_HMR_1398_REV [cytosol] => GSH [cytosol] + prostaglandin A1 [cytosol]
   Genes: MGST2

45. (reversible) (No4) (HMR_1398_REVNo4)
   2.8935e-08 prot_O43708 [extracellular] + pmet_HMR_1398_REV [cytosol] => GSH [cytosol] + prostaglandin A1 [cytosol]
   Genes: GSTZ1

46. (reversible) (No5) (HMR_1398_REVNo5)
   2.8935e-08 prot_P09488 [extracellular] + pmet_HMR_1398_REV [cytosol] => GSH [cytosol] + prostaglandin A1 [cytosol]
   Genes: GSTM1

47. (reversible) (No6) (HMR_1398_REVNo6)
   2.8935e-08 prot_O14880 [extracellular] + pmet_HMR_1398_REV [cytosol] => GSH [cytosol] + prostaglandin A1 [cytosol]
   Genes: MGST3

48. (reversible) (No7) (HMR_1398_REVNo7)
   2.8935e-08 prot_P78417 [extracellular] + pmet_HMR_1398_REV [cytosol] => GSH [cytosol] + prostaglandin A1 [cytosol]
   Genes: GSTO1

49. (reversible) (No8) (HMR_1398_REVNo8)
   2.8935e-08 prot_Q03013 [extracellular] + pmet_HMR_1398_REV [cytosol] => GSH [cytosol] + prostaglandin A1 [cytosol]
   Genes: GSTM4

50. (reversible) (No9) (HMR_1398_REVNo9)
   2.8935e-08 prot_O15217 [extracellular] + pmet_HMR_1398_REV [cytosol] => GSH [cytosol] + prostaglandin A1 [cytosol]
   Genes: GSTA4

51. (reversible) (No10) (HMR_1398_REVNo10)
   2.8935e-08 prot_Q9Y2Q3 [extracellular] + pmet_HMR_1398_REV [cytosol] => GSH [cytosol] + prostaglandin A1 [cytosol]
   Genes: GSTK1

52. (No2) (HMR_1398No2)
   2.0276e-07 prot_P09211 [extracellular] + pmet_HMR_1398 [cytosol] => S-(PGA1)-glutathione [cytosol]
   Genes: GSTP1

53. (No3) (HMR_1398No3)
   2.0276e-07 prot_Q99735 [extracellular] + pmet_HMR_1398 [cytosol] => S-(PGA1)-glutathione [cytosol]
   Genes: MGST2

54. (No4) (HMR_1398No4)
   2.0276e-07 prot_O43708 [extracellular] + pmet_HMR_1398 [cytosol] => S-(PGA1)-glutathione [cytosol]
   Genes: GSTZ1

55. (No5) (HMR_1398No5)
   2.0276e-07 prot_P09488 [extracellular] + pmet_HMR_1398 [cytosol] => S-(PGA1)-glutathione [cytosol]
   Genes: GSTM1

56. (No6) (HMR_1398No6)
   2.0276e-07 prot_O14880 [extracellular] + pmet_HMR_1398 [cytosol] => S-(PGA1)-glutathione [cytosol]
   Genes: MGST3

57. (No7) (HMR_1398No7)
   2.0276e-07 prot_P78417 [extracellular] + pmet_HMR_1398 [cytosol] => S-(PGA1)-glutathione [cytosol]
   Genes: GSTO1

58. (No8) (HMR_1398No8)
   2.0276e-07 prot_Q03013 [extracellular] + pmet_HMR_1398 [cytosol] => S-(PGA1)-glutathione [cytosol]
   Genes: GSTM4

59. (No9) (HMR_1398No9)
   2.0276e-07 prot_O15217 [extracellular] + pmet_HMR_1398 [cytosol] => S-(PGA1)-glutathione [cytosol]
   Genes: GSTA4

60. (No10) (HMR_1398No10)
   2.0276e-07 prot_Q9Y2Q3 [extracellular] + pmet_HMR_1398 [cytosol] => S-(PGA1)-glutathione [cytosol]
   Genes: GSTK1

61. (reversible) (No2) (HMR_1384_REVNo2)
   2.8935e-08 prot_P09211 [extracellular] + pmet_HMR_1384_REV [cytosol] => 9-deoxy-delta12-PGD2 [cytosol] + GSH [cytosol]
   Genes: GSTP1

62. (reversible) (No3) (HMR_1384_REVNo3)
   2.8935e-08 prot_Q99735 [extracellular] + pmet_HMR_1384_REV [cytosol] => 9-deoxy-delta12-PGD2 [cytosol] + GSH [cytosol]
   Genes: MGST2

63. (reversible) (No4) (HMR_1384_REVNo4)
   2.8935e-08 prot_O43708 [extracellular] + pmet_HMR_1384_REV [cytosol] => 9-deoxy-delta12-PGD2 [cytosol] + GSH [cytosol]
   Genes: GSTZ1

64. (reversible) (No5) (HMR_1384_REVNo5)
   2.8935e-08 prot_P09488 [extracellular] + pmet_HMR_1384_REV [cytosol] => 9-deoxy-delta12-PGD2 [cytosol] + GSH [cytosol]
   Genes: GSTM1

65. (reversible) (No6) (HMR_1384_REVNo6)
   2.8935e-08 prot_O14880 [extracellular] + pmet_HMR_1384_REV [cytosol] => 9-deoxy-delta12-PGD2 [cytosol] + GSH [cytosol]
   Genes: MGST3

66. (reversible) (No7) (HMR_1384_REVNo7)
   2.8935e-08 prot_P78417 [extracellular] + pmet_HMR_1384_REV [cytosol] => 9-deoxy-delta12-PGD2 [cytosol] + GSH [cytosol]
   Genes: GSTO1

67. (reversible) (No8) (HMR_1384_REVNo8)
   2.8935e-08 prot_Q03013 [extracellular] + pmet_HMR_1384_REV [cytosol] => 9-deoxy-delta12-PGD2 [cytosol] + GSH [cytosol]
   Genes: GSTM4

68. (reversible) (No9) (HMR_1384_REVNo9)
   2.8935e-08 prot_O15217 [extracellular] + pmet_HMR_1384_REV [cytosol] => 9-deoxy-delta12-PGD2 [cytosol] + GSH [cytosol]
   Genes: GSTA4

69. (reversible) (No10) (HMR_1384_REVNo10)
   2.8935e-08 prot_Q9Y2Q3 [extracellular] + pmet_HMR_1384_REV [cytosol] => 9-deoxy-delta12-PGD2 [cytosol] + GSH [cytosol]
   Genes: GSTK1

70. (No2) (HMR_1384No2)
   2.0276e-07 prot_P09211 [extracellular] + pmet_HMR_1384 [cytosol] => S-(9-deoxy-delta12-PGD2)-glutathione [cytosol]
   Genes: GSTP1

71. (No3) (HMR_1384No3)
   2.0276e-07 prot_Q99735 [extracellular] + pmet_HMR_1384 [cytosol] => S-(9-deoxy-delta12-PGD2)-glutathione [cytosol]
   Genes: MGST2

72. (No4) (HMR_1384No4)
   2.0276e-07 prot_O43708 [extracellular] + pmet_HMR_1384 [cytosol] => S-(9-deoxy-delta12-PGD2)-glutathione [cytosol]
   Genes: GSTZ1

73. (No5) (HMR_1384No5)
   2.0276e-07 prot_P09488 [extracellular] + pmet_HMR_1384 [cytosol] => S-(9-deoxy-delta12-PGD2)-glutathione [cytosol]
   Genes: GSTM1

74. (No6) (HMR_1384No6)
   2.0276e-07 prot_O14880 [extracellular] + pmet_HMR_1384 [cytosol] => S-(9-deoxy-delta12-PGD2)-glutathione [cytosol]
   Genes: MGST3

75. (No7) (HMR_1384No7)
   2.0276e-07 prot_P78417 [extracellular] + pmet_HMR_1384 [cytosol] => S-(9-deoxy-delta12-PGD2)-glutathione [cytosol]
   Genes: GSTO1

76. (No8) (HMR_1384No8)
   2.0276e-07 prot_Q03013 [extracellular] + pmet_HMR_1384 [cytosol] => S-(9-deoxy-delta12-PGD2)-glutathione [cytosol]
   Genes: GSTM4

77. (No9) (HMR_1384No9)
   2.0276e-07 prot_O15217 [extracellular] + pmet_HMR_1384 [cytosol] => S-(9-deoxy-delta12-PGD2)-glutathione [cytosol]
   Genes: GSTA4

78. (No10) (HMR_1384No10)
   2.0276e-07 prot_Q9Y2Q3 [extracellular] + pmet_HMR_1384 [cytosol] => S-(9-deoxy-delta12-PGD2)-glutathione [cytosol]
   Genes: GSTK1

79. (reversible) (No2) (HMR_1379_REVNo2)
   2.8935e-08 prot_P09211 [extracellular] + pmet_HMR_1379_REV [cytosol] => delta-12-prostaglandin J2 [cytosol] + GSH [cytosol]
   Genes: GSTP1

80. (reversible) (No3) (HMR_1379_REVNo3)
   2.8935e-08 prot_Q99735 [extracellular] + pmet_HMR_1379_REV [cytosol] => delta-12-prostaglandin J2 [cytosol] + GSH [cytosol]
   Genes: MGST2

81. (reversible) (No4) (HMR_1379_REVNo4)
   2.8935e-08 prot_O43708 [extracellular] + pmet_HMR_1379_REV [cytosol] => delta-12-prostaglandin J2 [cytosol] + GSH [cytosol]
   Genes: GSTZ1

82. (reversible) (No5) (HMR_1379_REVNo5)
   2.8935e-08 prot_P09488 [extracellular] + pmet_HMR_1379_REV [cytosol] => delta-12-prostaglandin J2 [cytosol] + GSH [cytosol]
   Genes: GSTM1

83. (reversible) (No6) (HMR_1379_REVNo6)
   2.8935e-08 prot_O14880 [extracellular] + pmet_HMR_1379_REV [cytosol] => delta-12-prostaglandin J2 [cytosol] + GSH [cytosol]
   Genes: MGST3

84. (reversible) (No7) (HMR_1379_REVNo7)
   2.8935e-08 prot_P78417 [extracellular] + pmet_HMR_1379_REV [cytosol] => delta-12-prostaglandin J2 [cytosol] + GSH [cytosol]
   Genes: GSTO1

85. (reversible) (No8) (HMR_1379_REVNo8)
   2.8935e-08 prot_Q03013 [extracellular] + pmet_HMR_1379_REV [cytosol] => delta-12-prostaglandin J2 [cytosol] + GSH [cytosol]
   Genes: GSTM4

86. (reversible) (No9) (HMR_1379_REVNo9)
   2.8935e-08 prot_O15217 [extracellular] + pmet_HMR_1379_REV [cytosol] => delta-12-prostaglandin J2 [cytosol] + GSH [cytosol]
   Genes: GSTA4

87. (reversible) (No10) (HMR_1379_REVNo10)
   2.8935e-08 prot_Q9Y2Q3 [extracellular] + pmet_HMR_1379_REV [cytosol] => delta-12-prostaglandin J2 [cytosol] + GSH [cytosol]
   Genes: GSTK1

88. (No2) (HMR_1379No2)
   2.0276e-07 prot_P09211 [extracellular] + pmet_HMR_1379 [cytosol] => S-(9-deoxy-delta9,12-PGD2)-glutathione [cytosol]
   Genes: GSTP1

89. (No3) (HMR_1379No3)
   2.0276e-07 prot_Q99735 [extracellular] + pmet_HMR_1379 [cytosol] => S-(9-deoxy-delta9,12-PGD2)-glutathione [cytosol]
   Genes: MGST2

90. (No4) (HMR_1379No4)
   2.0276e-07 prot_O43708 [extracellular] + pmet_HMR_1379 [cytosol] => S-(9-deoxy-delta9,12-PGD2)-glutathione [cytosol]
   Genes: GSTZ1

91. (No5) (HMR_1379No5)
   2.0276e-07 prot_P09488 [extracellular] + pmet_HMR_1379 [cytosol] => S-(9-deoxy-delta9,12-PGD2)-glutathione [cytosol]
   Genes: GSTM1

92. (No6) (HMR_1379No6)
   2.0276e-07 prot_O14880 [extracellular] + pmet_HMR_1379 [cytosol] => S-(9-deoxy-delta9,12-PGD2)-glutathione [cytosol]
   Genes: MGST3

93. (No7) (HMR_1379No7)
   2.0276e-07 prot_P78417 [extracellular] + pmet_HMR_1379 [cytosol] => S-(9-deoxy-delta9,12-PGD2)-glutathione [cytosol]
   Genes: GSTO1

94. (No8) (HMR_1379No8)
   2.0276e-07 prot_Q03013 [extracellular] + pmet_HMR_1379 [cytosol] => S-(9-deoxy-delta9,12-PGD2)-glutathione [cytosol]
   Genes: GSTM4

95. (No9) (HMR_1379No9)
   2.0276e-07 prot_O15217 [extracellular] + pmet_HMR_1379 [cytosol] => S-(9-deoxy-delta9,12-PGD2)-glutathione [cytosol]
   Genes: GSTA4

96. (No10) (HMR_1379No10)
   2.0276e-07 prot_Q9Y2Q3 [extracellular] + pmet_HMR_1379 [cytosol] => S-(9-deoxy-delta9,12-PGD2)-glutathione [cytosol]
   Genes: GSTK1

97. (No1) (HMR_1321No1)
   H2O [cytosol] + prostaglandin A2 [cytosol] + 0.00021368 prot_O95059 [extracellular] => prostaglandin E2 [cytosol]
   Genes: RPP14

98. (reversible) (No1) (HMR_1321_REVNo1)
   prostaglandin E2 [cytosol] + 0.00021368 prot_O95059 [extracellular] => H2O [cytosol] + prostaglandin A2 [cytosol]
   Genes: RPP14

99. (reversible) (No2) (HMR_1370_REVNo2)
   2.8935e-08 prot_P09211 [extracellular] + pmet_HMR_1370_REV [cytosol] => GSH [cytosol] + prostaglandin A2 [cytosol]
   Genes: GSTP1

100. (reversible) (No3) (HMR_1370_REVNo3)
   2.8935e-08 prot_Q99735 [extracellular] + pmet_HMR_1370_REV [cytosol] => GSH [cytosol] + prostaglandin A2 [cytosol]
   Genes: MGST2

101. (reversible) (No4) (HMR_1370_REVNo4)
   2.8935e-08 prot_O43708 [extracellular] + pmet_HMR_1370_REV [cytosol] => GSH [cytosol] + prostaglandin A2 [cytosol]
   Genes: GSTZ1

102. (reversible) (No5) (HMR_1370_REVNo5)
   2.8935e-08 prot_P09488 [extracellular] + pmet_HMR_1370_REV [cytosol] => GSH [cytosol] + prostaglandin A2 [cytosol]
   Genes: GSTM1

103. (reversible) (No6) (HMR_1370_REVNo6)
   2.8935e-08 prot_O14880 [extracellular] + pmet_HMR_1370_REV [cytosol] => GSH [cytosol] + prostaglandin A2 [cytosol]
   Genes: MGST3

104. (reversible) (No7) (HMR_1370_REVNo7)
   2.8935e-08 prot_P78417 [extracellular] + pmet_HMR_1370_REV [cytosol] => GSH [cytosol] + prostaglandin A2 [cytosol]
   Genes: GSTO1

105. (reversible) (No8) (HMR_1370_REVNo8)
   2.8935e-08 prot_Q03013 [extracellular] + pmet_HMR_1370_REV [cytosol] => GSH [cytosol] + prostaglandin A2 [cytosol]
   Genes: GSTM4

106. (reversible) (No9) (HMR_1370_REVNo9)
   2.8935e-08 prot_O15217 [extracellular] + pmet_HMR_1370_REV [cytosol] => GSH [cytosol] + prostaglandin A2 [cytosol]
   Genes: GSTA4

107. (reversible) (No10) (HMR_1370_REVNo10)
   2.8935e-08 prot_Q9Y2Q3 [extracellular] + pmet_HMR_1370_REV [cytosol] => GSH [cytosol] + prostaglandin A2 [cytosol]
   Genes: GSTK1

108. (No2) (HMR_1370No2)
   2.0276e-07 prot_P09211 [extracellular] + pmet_HMR_1370 [cytosol] => S-(PGA2)-glutathione [cytosol]
   Genes: GSTP1

109. (No3) (HMR_1370No3)
   2.0276e-07 prot_Q99735 [extracellular] + pmet_HMR_1370 [cytosol] => S-(PGA2)-glutathione [cytosol]
   Genes: MGST2

110. (No4) (HMR_1370No4)
   2.0276e-07 prot_O43708 [extracellular] + pmet_HMR_1370 [cytosol] => S-(PGA2)-glutathione [cytosol]
   Genes: GSTZ1

111. (No5) (HMR_1370No5)
   2.0276e-07 prot_P09488 [extracellular] + pmet_HMR_1370 [cytosol] => S-(PGA2)-glutathione [cytosol]
   Genes: GSTM1

112. (No6) (HMR_1370No6)
   2.0276e-07 prot_O14880 [extracellular] + pmet_HMR_1370 [cytosol] => S-(PGA2)-glutathione [cytosol]
   Genes: MGST3

113. (No7) (HMR_1370No7)
   2.0276e-07 prot_P78417 [extracellular] + pmet_HMR_1370 [cytosol] => S-(PGA2)-glutathione [cytosol]
   Genes: GSTO1

114. (No8) (HMR_1370No8)
   2.0276e-07 prot_Q03013 [extracellular] + pmet_HMR_1370 [cytosol] => S-(PGA2)-glutathione [cytosol]
   Genes: GSTM4

115. (No9) (HMR_1370No9)
   2.0276e-07 prot_O15217 [extracellular] + pmet_HMR_1370 [cytosol] => S-(PGA2)-glutathione [cytosol]
   Genes: GSTA4

116. (No10) (HMR_1370No10)
   2.0276e-07 prot_Q9Y2Q3 [extracellular] + pmet_HMR_1370 [cytosol] => S-(PGA2)-glutathione [cytosol]
   Genes: GSTK1

117. (reversible) (No2) (HMR_1367_REVNo2)
   2.8935e-08 prot_P09211 [extracellular] + pmet_HMR_1367_REV [cytosol] => GSH [cytosol] + prostaglandin J2 [cytosol]
   Genes: GSTP1

118. (reversible) (No3) (HMR_1367_REVNo3)
   2.8935e-08 prot_Q99735 [extracellular] + pmet_HMR_1367_REV [cytosol] => GSH [cytosol] + prostaglandin J2 [cytosol]
   Genes: MGST2

119. (reversible) (No4) (HMR_1367_REVNo4)
   2.8935e-08 prot_O43708 [extracellular] + pmet_HMR_1367_REV [cytosol] => GSH [cytosol] + prostaglandin J2 [cytosol]
   Genes: GSTZ1

120. (reversible) (No5) (HMR_1367_REVNo5)
   2.8935e-08 prot_P09488 [extracellular] + pmet_HMR_1367_REV [cytosol] => GSH [cytosol] + prostaglandin J2 [cytosol]
   Genes: GSTM1

121. (reversible) (No6) (HMR_1367_REVNo6)
   2.8935e-08 prot_O14880 [extracellular] + pmet_HMR_1367_REV [cytosol] => GSH [cytosol] + prostaglandin J2 [cytosol]
   Genes: MGST3

122. (reversible) (No7) (HMR_1367_REVNo7)
   2.8935e-08 prot_P78417 [extracellular] + pmet_HMR_1367_REV [cytosol] => GSH [cytosol] + prostaglandin J2 [cytosol]
   Genes: GSTO1

123. (reversible) (No8) (HMR_1367_REVNo8)
   2.8935e-08 prot_Q03013 [extracellular] + pmet_HMR_1367_REV [cytosol] => GSH [cytosol] + prostaglandin J2 [cytosol]
   Genes: GSTM4

124. (reversible) (No9) (HMR_1367_REVNo9)
   2.8935e-08 prot_O15217 [extracellular] + pmet_HMR_1367_REV [cytosol] => GSH [cytosol] + prostaglandin J2 [cytosol]
   Genes: GSTA4

125. (reversible) (No10) (HMR_1367_REVNo10)
   3.858e-09 prot_P42330 [extracellular] + pmet_HMR_1367_REV [cytosol] => GSH [cytosol] + prostaglandin J2 [cytosol]
   Genes: AKR1C3

126. (reversible) (No11) (HMR_1367_REVNo11)
   2.8935e-08 prot_Q9Y2Q3 [extracellular] + pmet_HMR_1367_REV [cytosol] => GSH [cytosol] + prostaglandin J2 [cytosol]
   Genes: GSTK1

127. (No2) (HMR_1367No2)
   2.0276e-07 prot_P09211 [extracellular] + pmet_HMR_1367 [cytosol] => S-(PGJ2)-glutathione [cytosol]
   Genes: GSTP1

128. (No3) (HMR_1367No3)
   2.0276e-07 prot_Q99735 [extracellular] + pmet_HMR_1367 [cytosol] => S-(PGJ2)-glutathione [cytosol]
   Genes: MGST2

129. (No4) (HMR_1367No4)
   2.0276e-07 prot_O43708 [extracellular] + pmet_HMR_1367 [cytosol] => S-(PGJ2)-glutathione [cytosol]
   Genes: GSTZ1

130. (No5) (HMR_1367No5)
   2.0276e-07 prot_P09488 [extracellular] + pmet_HMR_1367 [cytosol] => S-(PGJ2)-glutathione [cytosol]
   Genes: GSTM1

131. (No6) (HMR_1367No6)
   2.0276e-07 prot_O14880 [extracellular] + pmet_HMR_1367 [cytosol] => S-(PGJ2)-glutathione [cytosol]
   Genes: MGST3

132. (No7) (HMR_1367No7)
   2.0276e-07 prot_P78417 [extracellular] + pmet_HMR_1367 [cytosol] => S-(PGJ2)-glutathione [cytosol]
   Genes: GSTO1

133. (No8) (HMR_1367No8)
   2.0276e-07 prot_Q03013 [extracellular] + pmet_HMR_1367 [cytosol] => S-(PGJ2)-glutathione [cytosol]
   Genes: GSTM4

134. (No9) (HMR_1367No9)
   2.0276e-07 prot_O15217 [extracellular] + pmet_HMR_1367 [cytosol] => S-(PGJ2)-glutathione [cytosol]
   Genes: GSTA4

135. (No10) (HMR_1367No10)
   0.00019841 prot_P42330 [extracellular] + pmet_HMR_1367 [cytosol] => S-(PGJ2)-glutathione [cytosol]
   Genes: AKR1C3

136. (No11) (HMR_1367No11)
   2.0276e-07 prot_Q9Y2Q3 [extracellular] + pmet_HMR_1367 [cytosol] => S-(PGJ2)-glutathione [cytosol]
   Genes: GSTK1

137. (No1) (HMR_1329No1)
   H+ [cytosol] + NADPH [cytosol] + prostaglandin D2 [cytosol] + 0.0036075 prot_P42330 [extracellular] => NADP+ [cytosol] + prostaglandin F2alpha [cytosol]
   Genes: AKR1C3

138. (No1) (HMR_1325No1)
   NAD+ [cytosol] + prostaglandin F2alpha [cytosol] + 1.5288e-07 prot_P42330 [extracellular] => H+ [cytosol] + NADH [cytosol] + prostaglandin H2 [cytosol]
   Genes: AKR1C3

139. (arm) (arm_HMR_1312)
   prostaglandin H2 => pmet_HMR_1312  (cytosol)
   Genes: PTGES3 or PTGES2

140. (No1) (HMR_1312No1)
   5.5556e-06 prot_Q15185 [extracellular] + pmet_HMR_1312 [cytosol] => prostaglandin E2 [cytosol]
   Genes: PTGES3

141. (No2) (HMR_1312No2)
   5.5556e-06 prot_Q9H7Z7 [extracellular] + pmet_HMR_1312 [cytosol] => prostaglandin E2 [cytosol]
   Genes: PTGES2

142. (No1) (HMR_1326No1)
   NADP+ [cytosol] + prostaglandin F2alpha [cytosol] + 1.1067e-06 prot_P42330 [extracellular] => H+ [cytosol] + NADPH [cytosol] + prostaglandin H2 [cytosol]
   Genes: AKR1C3

143. (arm) (arm_HMR_1327)
   NADP+ + prostaglandin F2alpha => pmet_HMR_1327  (cytosol)
   Genes: DHRS4 or CBR1 or CBR3 or AKR1C3

144. (No1) (HMR_1327No1)
   1.1431e-06 prot_Q9BTZ2 [extracellular] + pmet_HMR_1327 [cytosol] => H+ [cytosol] + NADPH [cytosol] + prostaglandin E2 [cytosol]
   Genes: DHRS4

145. (No2) (HMR_1327No2)
   1.1431e-06 prot_P16152 [extracellular] + pmet_HMR_1327 [cytosol] => H+ [cytosol] + NADPH [cytosol] + prostaglandin E2 [cytosol]
   Genes: CBR1

146. (No3) (HMR_1327No3)
   1.1431e-06 prot_O75828 [extracellular] + pmet_HMR_1327 [cytosol] => H+ [cytosol] + NADPH [cytosol] + prostaglandin E2 [cytosol]
   Genes: CBR3

147. (No4) (HMR_1327No4)
   1.1067e-06 prot_P42330 [extracellular] + pmet_HMR_1327 [cytosol] => H+ [cytosol] + NADPH [cytosol] + prostaglandin E2 [cytosol]
   Genes: AKR1C3

148. (reversible) (No1) (HMR_1329_REVNo1)
   NADP+ [cytosol] + prostaglandin F2alpha [cytosol] + 1.1067e-06 prot_P42330 [extracellular] => H+ [cytosol] + NADPH [cytosol] + prostaglandin D2 [cytosol]
   Genes: AKR1C3

149. (No1) (HMR_1346No1)
   arachidonate [cytosol] + ethanolamine [cytosol] + 3.0864e-05 prot_O00519 [extracellular] => anandamide [cytosol] + H2O [cytosol]
   Genes: FAAH

150. (No1) (HMR_1347No1)
   2-arachidonoylglycerol [cytosol] + H2O [cytosol] + 3.0864e-05 prot_O00519 [extracellular] => arachidonate [cytosol] + glycerol [cytosol] + H+ [cytosol]
   Genes: FAAH

151. (reversible) (No1) (HMR_1347_REVNo1)
   arachidonate [cytosol] + glycerol [cytosol] + H+ [cytosol] + 3.0864e-05 prot_O00519 [extracellular] => 2-arachidonoylglycerol [cytosol] + H2O [cytosol]
   Genes: FAAH

152. (No1) (HMR_1350No1)
   2-arachidonoylglycerol [cytosol] + O2 [cytosol] + 5.2659e-08 prot_P23219 [extracellular] => 12-hydroperoxyeicosatetraenoate-glyceryl-ester [cytosol]
   Genes: PTGS1